Ubiquinone and other terpenoid-quinone biosynthesis in Staphylococcus aureus subsp aureus M013
Subsystem of AGORA2 Staphylococcus aureus subsp aureus M013, a genome-scale metabolic model of Staphylococcus aureus subsp aureus M013, version 2.01. It holds 24 reactions and 9 genes.

- 4-hydroxybenzoate + all-trans-Octaprenyl diphosphate -> 3-Octaprenyl-4-hydroxybenzoate + Diphosphate in the cytosol. Hydroxybenzoate octaprenyltransferase (EC 2.5.1.39), no gene assigned. MetaNetX MNXR55621.
- 3-Octaprenyl-4-hydroxybenzoate + H+ -> 2-Octaprenylphenol + CO2 in the cytosol. Octaprenyl-hydroxybenzoate decarboxylase (EC 4.1.1.-), no gene assigned. MetaNetX MNXR3978.
- 2-Octaprenylphenol + 2 ATP + 3 H2O + NAD+ -> 2-Octaprenyl-6-hydroxyphenol + 2 ADP + 3 H+ + NADH + 2 phosphate in the cytosol. 2-Octaprenylphenol hydroxylase (anaerobic), no gene assigned. MetaNetX MNXR3981.
- 2-Octaprenyl-6-hydroxyphenol + S-Adenosyl-L-methionine -> 2-Octaprenyl-6-methoxyphenol + S-Adenosyl-L-homocysteine + H+ in the cytosol. 2-octaprenyl-6-hydroxyphenol methylase (EC 2.1.1.222, 2.1.1.64), no gene assigned. MetaNetX MNXR3953.
- 2-Octaprenyl-6-methoxyphenol + 2 ATP + 3 H2O + NAD+ -> 2-Octaprenyl-6-methoxy-1,4-benzoquinol + 2 ADP + 3 H+ + NADH + 2 phosphate in the cytosol. 2-octaprenyl-6-methoxyphenol hydroxylase (anaerobic) (EC 1.14.13.-), no gene assigned.
- 2-Octaprenyl-6-methoxy-1,4-benzoquinol + S-Adenosyl-L-methionine -> 2-Octaprenyl-3-methyl-6-methoxy- 1,4-benzoquinol + S-Adenosyl-L-homocysteine + H+ in the cytosol. 2-Octaprenyl-6-methoxy-benzoquinol methylase (EC 2.1.1.201), no gene assigned. MetaNetX MNXR69584.
- 2-Octaprenyl-3-methyl-6-methoxy- 1,4-benzoquinol + 2 ATP + 3 H2O + NAD+ -> 2-Octaprenyl-3-methyl-5-hydroxy-6-methoxy-1,4-benzoquinol + 2 ADP + 3 H+ + NADH + 2 phosphate in the cytosol. 2-Octaprenyl-3-methyl-6-methoxy-1,4-benzoquinol hydroxylase (anaerobic) (EC 1.14.13.-), no gene assigned. MetaNetX MNXR69587.
- 2-Octaprenyl-3-methyl-5-hydroxy-6-methoxy-1,4-benzoquinol + S-Adenosyl-L-methionine -> S-Adenosyl-L-homocysteine + H+ + Ubiquinol-8 in the cytosol. 3-Dimethylubiquinonol 3-methyltransferase (EC 2.1.1.64), no gene assigned. MetaNetX MNXR1632.
- S-Adenosyl-L-homocysteine + Menaquinol 7 + NADP+ -> 2-Demethylmenaquinone 7 + S-Adenosyl-L-methionine + NADPH in the cytosol. S-adenosylmethione,2-demthylmenaquinone methyltransferase (menaquinone 7), no gene assigned. MetaNetX MNXR93929.
- 2-Demethylmenaquinone 7 + CO2 + NADH + Diphosphate -> 1,4-Dihydroxy-2-naphthoate + all-trans-Heptaprenyl diphosphate + NAD+ in the cytosol. 1,4-dihydroxy-2-naphthoate polyprenyltransferase (EC 2.5.1.74), no gene assigned. MetaNetX MNXR79883.
- 1,4-Dihydroxy-2-naphthoate + all-trans-Octaprenyl diphosphate -> 2-Demethylmenaquinone 8 + CO2 + H+ + Diphosphate in the cytosol. 1,4-dihydroxy-2-naphthoate octaprenyltransferase, encoded by 1118959.3.944.peg.
- 2-Demethylmenaquinone 8 + S-Adenosyl-L-methionine <-> S-Adenosyl-L-homocysteine + H+ + Menaquinone 8 in the cytosol. S-adenosylmethione:2-demthylmenaquinone methyltransferase (menaquinone 8), encoded by 1118959.3.1383.peg. MetaNetX MNXR68360.
- 1,4-Dihydroxy-2-naphthoate + H+ + all-trans-Octaprenyl diphosphate -> 2-Demethylmenaquinol 8 + CO2 + Diphosphate in the cytosol. 1,4-dihydroxy-2-naphthoate octaprenyltransferase (EC 2.5.1.74), no gene assigned. MetaNetX MNXR55224.
- 2-Demethylmenaquinol 8 + S-Adenosyl-L-methionine -> S-Adenosyl-L-homocysteine + H+ + Menaquinol 8 in the cytosol. S-adenosylmethione:2-demthylmenaquinole methyltransferase (menaquinone 8) (EC 2.1.1.163), no gene assigned. MetaNetX MNXR710.
- 2-Oxoglutarate + H+ + Isochorismate <-> 2-Succinyl-6-hydroxy-2,4-cyclohexadiene-1-carboxylate + CO2 + Pyruvate in the cytosol. 2 succinyl 6 hydroxy 2 4 cyclohexadiene 1 carboxylate synthase (EC 4.2.99.20, 2.2.1.9), no gene assigned. MetaNetX MNXR27537.
- 2-Succinyl-6-hydroxy-2,4-cyclohexadiene-1-carboxylate -> H2O + o-Succinylbenzoate in the cytosol. O-succinylbenzoate-CoA synthase (EC 4.2.1.-), encoded by M013TW_RS09270. MetaNetX MNXR4945.
- ATP + CoA + o-Succinylbenzoate -> AMP + Diphosphate + O-Succinylbenzoyl-CoA in the cytosol. o-succinylbenzoate-CoA ligase (EC 6.2.1.26), encoded by 1118959.3.1765.peg. MetaNetX MNXR4944.
- H+ + O-Succinylbenzoyl-CoA -> 1,4-Dihydroxy-2-naphthoyl-CoA + H2O in the cytosol. 1,4-dihydroxy-2-naphthoyl-CoA synthase, encoded by M013TW_RS04985.
- 1,4-Dihydroxy-2-naphthoyl-CoA + H2O -> CoA + 1,4-Dihydroxy-2-naphthoate + H+ in the cytosol. 1,4-dihydroxy-2-naphthoyl-CoA hydrolase, no gene assigned.
- O-Succinylbenzoyl-CoA -> CoA + 1,4-Dihydroxy-2-naphthoate in the cytosol. naphthoate synthase (EC 4.1.3.36), encoded by 1118959.3.948.peg. MetaNetX MNXR3857.
- 4-hydroxybenzoate + Pyruvate <-> chorismate in the cytosol. 4-hydroxybenzoate:pyruvate ligase, reversible, no gene assigned.
- chorismate <-> Isochorismate in the cytosol. isochorismate synthase (EC 5.4.99.6), encoded by 1118959.3.945.peg. MetaNetX MNXR3070.
- 2-Oxoglutarate + H+ + Isochorismate -> 2-Succinyl-5-enolpyruvyl-6-hydroxy-3-cyclohexene-1-carboxylate + CO2 in the cytosol. 2-succinyl-5-enolpyruvyl-6-hydroxy-3-cyclohexene-1-carboxylic-acid synthase (EC 2.2.1.9), encoded by 1118959.3.946.peg. MetaNetX MNXR57284.
- 2-Succinyl-5-enolpyruvyl-6-hydroxy-3-cyclohexene-1-carboxylate -> 2-Succinyl-6-hydroxy-2,4-cyclohexadiene-1-carboxylate + Pyruvate in the cytosol. 2-succinyl-6-hydroxy-2,4-cyclohexadiene-1-carboxylate synthase (EC 4.2.99.20), encoded by 1118959.3.947.peg. MetaNetX MNXR57288.